EMBL GEMs Acetonema longum DSM 6540: Fatty acid synthesis
Organism: Acetonema longum DSM 6540
3 reactions and 2 genes.
The model file names no subsystems; reactions are grouped by the subsystem or pathway that their identifiers have in BiGG, VMH, KEGG or MetaCyc, so a group may be only a fragment of its pathway.

reaction | equation | compartment | EC | gene rule | PMID
KAS13: B-ketoacyl synthetase (octadecanoate) | Acetyl-CoA + 23 H+ + 8 Malonyl-CoA + 16 NADPH => 8 CO2 + 9 CoA + 7 H2O + 16 NADP+ + Octadecanoate (n-C18:0) | cytosol | 2.3.1.41 | WP_004573029.1 and WP_004573084.1 | -
KAS17: B-ketoacyl synthetase (n-C18:1) | Acetyl-CoA + 22 H+ + 8 Malonyl-CoA + 15 NADPH => 8 CO2 + 9 CoA + 7 H2O + 15 NADP+ + Octadecenoate (n-C18:1) | cytosol | - | WP_004573029.1 and WP_004573084.1 | -
KAS7: B-ketoacyl synthetase (n-C16:1) | Acetyl-CoA + 19 H+ + 7 Malonyl-CoA + 13 NADPH => 7 CO2 + 8 CoA + 6 H2O + Hexadecenoate (n-C16:1) + 13 NADP+ | cytosol | - | WP_004573029.1 and WP_004573084.1 | -